One subsystem of blankName (saracardoso/Metabolic_Models), a genome-scale metabolic model of Homo sapiens: 63 reactions and 50 genes.

1. MAR00457, EC 2.7.1.31
   ATP + glycerate -> 3-phospho-D-glycerate + ADP + H+  (cytosol)
   Genes: GLYCTK
   Evidence: PMID 16753811, 216417, 2537226, 6252205

2. MAR03839, EC 1.1.1.95
   3-phospho-D-glycerate + NAD+ <-> 3-phosphonooxypyruvate + H+ + NADH  (cytosol)
   Genes: PHGDH or UBAC2
   Evidence: PMID 14645240

3. MAR03841, EC 2.6.1.52
   3-phosphonooxypyruvate + glutamate <-> 3-phosphoserine + AKG  (cytosol)
   Genes: PSAT1
   Evidence: PMID 12633500, 6089514

4. MAR03843, EC 3.1.3.3
   3-phosphoserine + H2O -> Pi + serine  (cytosol)
   Genes: VPS29 or PSPH
   Evidence: PMID 4307821 Closed in the default model.

5. MAR03845, EC 2.1.2.1
   serine + THF <-> 5,10-methylene-THF + glycine + H2O  (cytosol)
   Genes: SHMT1
   Evidence: PMID 10762066, 6821365, 8505317

6. MAR03901, EC 2.1.1.20
   glycine + SAM -> H+ + SAH + sarcosine  (cytosol)
   Genes: GNMT
   Evidence: PMID 9597750 Closed in the default model.

7. MAR04700, EC 1.5.8.4
   formaldehyde + H+ + NADPH + sarcosine <-> dimethylglycine + H2O + NADP+  (cytosol)
   Genes: PDPR or DMGDH

8. MAR04582, EC 2.1.4.1
   arginine + glycine -> guanidinoacetate + ornithine  (cytosol)
   Genes: GATM
   Evidence: PMID 15465786, 9148748 Closed in the default model.

9. Formation of Hexanoyl-Glycine, EC 2.3.1.13
   glycine + hexanoyl-CoA -> CoA + H+ + Hexanoyl-Glycine  (cytosol)
   Genes: GLYAT
   Evidence: PMID 500826, 8283379, 22133302, 8725270 Closed in the default model.

10. Formation of Suberyl-Glycine, EC 2.3.1.13
   glycine + Suberyl Coenzyme A -> CoA + H+ + Suberyl-Glycine  (cytosol)
   Genes: GLYAT
   Evidence: PMID 2775902, 947635 Closed in the default model.

11. MAR03883, EC 4.3.1.17, 4.3.1.19
   serine -> H+ + NH3 + pyruvate  (cytosol)
   Genes: SDS or SDSL or SRR
   Evidence: PMID 4433562 Closed in the default model.

12. MAR04198, EC 2.6.1.51
   pyruvate + serine -> alanine + hydroxypyruvate  (cytosol)
   Genes: AGXT
   Evidence: PMID 10347152, 6469715

13. MAR04199, EC 3.5.1.14
   H2O + N-acetyl-L-alanine <-> acetate + alanine  (cytosol)
   Genes: ABHD14A-ACY1 or ACY1
   Evidence: PMID 9518469

14. MAR04200, EC 4.3.1.17, 4.3.1.19
   serine -> dehydroalanine + H2O  (cytosol)
   Genes: SDS or SDSL or SRR
   Evidence: PMID 4433562

15. MAR03974, EC 4.3.1.17, 4.3.1.19
   dehydroalanine + H2O -> H+ + NH3 + pyruvate  (cytosol)
   Genes: SDS or SDSL or SRR
   Evidence: PMID 15618015, 4156834 Closed in the default model.

16. MAR00460, EC 2.7.1.31
   ATP + glycerate -> 3-phospho-D-glycerate + ADP + H+  (mitochondria)
   Genes: GLYCTK
   Evidence: PMID 16753811, 216417, 2537226, 6252205

17. MAR03750, EC 2.3.1.13
   CoA + H+ + isobutyrylglycine -> glycine + isobutyryl-CoA  (mitochondria)
   Genes: GLYAT or GLYATL2 or GLYATL1
   Evidence: PMID 3707752 Closed in the default model.

18. MAR03771, EC 2.3.1.13
   CoA + H+ + isovalerylglycine <-> glycine + isovaleryl-CoA  (mitochondria)
   Genes: GLYAT or GLYATL2 or GLYATL1
   Evidence: PMID 3707752

19. MAR03782, EC 2.3.1.13
   2-methylbutyryl-CoA + glycine -> 2-methylbutyrylglycine + CoA + H+  (mitochondria)
   Genes: GLYAT or GLYATL2 or GLYATL1
   Evidence: PMID 3707752 Closed in the default model.

20. MAR03847, EC 2.3.1.29
   CoA + L-2-amino-3-oxobutanoic acid <-> acetyl-CoA + glycine  (mitochondria)
   Genes: GCAT

21. Acetylation of Glycine
   acetyl-CoA + glycine -> CoA + H+ + Acetyl-Glycine  (mitochondria)
   Evidence: PMID 24816252

22. Acetylation of Threonine
   acetyl-CoA + threonine -> CoA + H+ + Acetyl-Threonine  (mitochondria)
   Evidence: PMID 24816252 Closed in the default model.

23. Acetylation of Homoserine
   acetyl-CoA + homoserine -> CoA + H+ + Acetylhomoserine  (mitochondria)
   Evidence: PMID 24816252 Closed in the default model.

24. MAR03939, EC 2.3.1.37
   2-amino-3-oxoadipate + CoA <-> glycine + succinyl-CoA  (mitochondria)
   Genes: ALAS1 or ALAS2 or CPNE7
   Evidence: PMID 7592562

25. MAR04742, EC 2.3.1.37
   glycine + H+ + succinyl-CoA -> 5-aminolevulinate + CO2 + CoA  (mitochondria)
   Genes: ALAS1 or ALAS2 or CPNE7
   Evidence: PMID 7592562

26. MAR04792, EC 2.1.2.1
   5,10-methylene-THF + glycine + H2O <-> serine + THF  (mitochondria)
   Genes: SHMT2
   Evidence: PMID 10762066, 6821365, 8505317

27. MAR08434, EC 1.8.1.4, 2.1.2.10
   S-aminomethyldihydrolipoamide + THF -> 5,10-methylene-THF + dihydrolipoamide + H+ + NH3  (mitochondria)
   Genes: DLD and GCSH and AMT and GLDC

28. MAR06409, EC 1.8.1.4, 2.1.2.10
   H+ + lipoamide + NADH <-> dihydrolipoamide + NAD+  (mitochondria)
   Genes: DLD and GCSH and AMT and GLDC
   Evidence: PMID 2643922

29. MAR08436, EC 1.8.1.4, 2.1.2.10
   S-aminomethyldihydrolipoylprotein + THF -> 5,10-methylene-THF + dihydrolipoylprotein + H+ + NH3  (mitochondria)
   Genes: DLD and GCSH and AMT and GLDC

30. MAR08437, EC 1.8.1.4, 2.1.2.10
   H+ + lipoylprotein + NADH <-> dihydrolipoylprotein + NAD+  (mitochondria)
   Genes: DLD and GCSH and AMT and GLDC

31. MAR08433, EC 1.8.1.4, 2.1.2.10
   glycine + H+ + lipoamide -> CO2 + S-aminomethyldihydrolipoamide  (mitochondria)
   Genes: DLD and GCSH and AMT and GLDC

32. MAR08435, EC 1.4.4.2
   glycine + H+ + lipoylprotein -> CO2 + S-aminomethyldihydrolipoylprotein  (mitochondria)
   Genes: DLD and GCSH and AMT and GLDC

33. Formation of Propionyl-Glycine, EC 2.3.1.13
   glycine + propanoyl-CoA -> CoA + H+ + Propionyl-Glycine  (mitochondria)
   Genes: GLYAT Closed in the default model.

34. Formation of Tiglylglycine, EC 2.3.1.13
   glycine + tiglyl-CoA -> CoA + H+ + Tiglyl Glycine  (mitochondria)
   Genes: GLYAT Closed in the default model.

35. MAR03752, EC 1.3.8.5
   FADH2 + methacrylyl-CoA -> FAD + isobutyryl-CoA  (mitochondria)
   Genes: ACADSB Closed in the default model.

36. MAR03772, EC 2.3.1.13
   3-methylcrotonoylglycine + CoA + H+ -> 3-methylcrotonyl-CoA + glycine  (mitochondria)
   Genes: GLYAT or GLYATL2 or GLYATL1
   Evidence: PMID 657530, 11406611 Closed in the default model.

37. MAR03770, EC 1.3.8.5
   3-methylcrotonyl-CoA + FADH2 -> FAD + isovaleryl-CoA  (mitochondria)
   Genes: ACADSB Closed in the default model.

38. MAR03784, EC 1.3.8.5
   2-methylbutyryl-CoA + FAD -> FADH2 + tiglyl-CoA  (mitochondria)
   Genes: ACADSB Closed in the default model.

39. MAR03849, EC 1.5.3.1, 1.5.99.1
   H2O + O2 + sarcosine -> formaldehyde + glycine + H2O2  (peroxisome)
   Genes: SARDH or PIPOX Closed in the default model.

40. MAR04789, EC 1.4.3.3
   glycine + H2O + O2 -> glyoxalate + H+ + H2O2 + NH3  (peroxisome)
   Genes: DAO Closed in the default model.

41. MAR04791, EC 2.6.1.44
   alanine + glyoxalate -> glycine + pyruvate  (peroxisome)
   Genes: AGXT

42. MAR04467, EC 2.6.1.51
   pyruvate + serine -> alanine + hydroxypyruvate  (peroxisome)
   Genes: AGXT Closed in the default model.

43. MAR03852, EC 1.4.3.21
   aminoacetone + H2O + O2 -> H+ + H2O2 + methylglyoxal + NH3  (cytosol)
   Genes: AOC3 Closed in the default model.

44. MAR03856, EC 1.1.1.79, 1.1.1.81
   H+ + methylglyoxal + NADH -> D-lactaldehyde + NAD+  (cytosol)
   Genes: GRHPR

45. MAR03860
   H+ + L-2-amino-3-oxobutanoic acid -> aminoacetone + CO2  (mitochondria)

46. MAR04584, EC 2.7.3.2
   ATP + creatine <-> ADP + creatine-phosphate + H+  (cytosol)
   Genes: CKM or CKMT2 or CKB or CKMT1A or CKMT1B

47. MAR04696, EC 1.1.99.1
   choline + NAD+ -> betaine_aldehyde + H+ + NADH  (cytosol)
   Genes: CHDH

48. MAR04697, EC 1.2.1.8
   betaine_aldehyde + H2O + NAD+ -> betaine + 2 H+ + NADH  (cytosol)
   Genes: ALDH7A1
   Evidence: PMID 10505788, 7646513

49. MAR04699, EC 2.1.1.5
   betaine + homocysteine -> dimethylglycine + methionine  (cytosol)
   Genes: BHMT2 or BHMT Closed in the default model.

50. MAR04698, EC 1.2.1.8
   betaine_aldehyde + H2O + NADP+ -> betaine + 2 H+ + NADPH  (cytosol)
   Genes: ALDH7A1
   Evidence: PMID 10505788, 7646513 Closed in the default model.

51. MAR04788, EC 2.6.1.44
   alanine + glyoxalate -> glycine + pyruvate  (mitochondria)
   Genes: AGXT2 or AGXT Closed in the default model.

52. MAR08439, EC 1.5.8.4
   dimethylglycine + FAD + H2O -> FADH2 + formaldehyde + sarcosine  (mitochondria)
   Genes: DMGDH

53. MAR08441, EC 1.1.99.1
   choline + FAD -> betaine_aldehyde + FADH2  (mitochondria)
   Genes: CHDH

54. MAR08440, EC 1.2.1.8
   betaine_aldehyde + H2O + NAD+ -> betaine + 2 H+ + NADH  (mitochondria)
   Genes: ALDH7A1

55. MAR09718, EC 2.7.1.39
   ATP + homoserine -> ADP + H+ + O-phospho-L-homoserine  (cytosol)

56. MAR09486, EC 4.2.3.1
   H2O + O-phospho-L-homoserine -> Pi + threonine  (cytosol)
   Genes: THNSL1

57. MAR04284
   threonine -> acetaldehyde + glycine  (cytosol) Closed in the default model.

58. MAR04348, EC 4.3.1.19
   threonine -> 2-oxobutyrate + H+ + NH3  (cytosol)
   Genes: SDS or SDSL Closed in the default model.

59. MAR08442, EC 1.2.7.2
   2-oxobutyrate + CoA + NAD+ -> CO2 + NADH + propanoyl-CoA  (cytosol) Closed in the default model.

60. MAR05392, EC 6.3.2.17
   6 ATP + 6 glutamate + THF -> 6 ADP + 6 H+ + 6 Pi + THF-hexaglutamate  (cytosol)
   Genes: FPGS
   Evidence: PMID 16859665, 2645826, 2695555, 7027025, 7142207

61. MAR05393, EC 3.4.19.9
   6 H2O + THF-hexaglutamate -> 6 glutamate + THF  (cytosol)
   Genes: GGH
   Evidence: PMID 12909365, 16859665

62. MAR07702, EC 1.1.1.79, 1.1.1.81
   glyoxalate + H+ + NADPH <-> glycolate + NADP+  (cytosol)
   Genes: GRHPR

63. MAR07703, EC 1.1.3.15
   glycolate + O2 -> glyoxalate + H2O2  (cytosol)
   Genes: HAO1 or HAO2 Closed in the default model.

Genes: GLYCTK, GLYAT, GLYATL2, GLYATL1, ACADSB, PHGDH, UBAC2, PSAT1, VPS29, PSPH, SHMT1, GCAT, SARDH, PIPOX, AOC3, GRHPR, SDS, SDSL, SRR, GNMT, ALAS1, ALAS2, CPNE7, AGXT, ABHD14A-ACY1, ACY1, GATM, CKM, CKMT2, CKB, CKMT1A, CKMT1B, CHDH, ALDH7A1, BHMT2, BHMT, PDPR, DMGDH, AGXT2, DAO, SHMT2, FPGS, GGH, DLD, GCSH, AMT, GLDC, HAO1, HAO2, THNSL1

Subsystem: Glycine, serine and threonine metabolism